Rectum.out.p_ctg.gfa.seq.fa.len.linear.fa.bin.721 (ParkinsonLab/ChickenGIT_modeling): (5Z)-dodecenoate biosynthesis I
Organism: an organism or community that the file does not name
45 reactions and 5 genes.

- H+ + NADH + (2E)-Dodecenoyl-[acp] → NAD + Dodecanoyl-ACP in the cytosol. Dodecanoyl-[acyl-carrier protein]:malonyl-CoA C-acyltransferase(decarboxylating, oxoacyl- and enoyl-reducing) (EC 1.3.1.9), encoded by sequence_2_871142_872041 or sequence_2_873141_874073 or sequence_2_874156_874815.
- H+ + Dodecanoyl-ACP + Malonyl-acyl-carrierprotein- → CO2 + 3-oxotetradecanoyl-acp + ACP in the cytosol. dodecanoyl-[acyl-carrier-protein]:malonyl-[acyl-carrier-protein] C-acyltransferase (decarboxylating) (EC 2.3.1.179, 2.3.1.41), encoded by sequence_2_870204_871118 or sequence_2_873141_874073 or sequence_2_874156_874815 or sequence_2_874856_876079.
- (R)-3-Hydroxybutanoyl-[acyl-carrier protein] → H2O + But-2-enoyl-[acyl-carrier protein] in the cytosol. (3R)-3-Hydroxybutanoyl-[acyl-carrier-protein] hydro-lyase (EC 4.2.1.59, 4.2.1.58, 4.2.1.60, 4.2.1.61), no gene assigned.
- H+ + NADH + But-2-enoyl-[acyl-carrier protein] → NAD + Butyryl-ACP in the cytosol. Butyryl-[acyl-carrier protein]:malonyl-CoA C-acyltransferase(decarboxylating, oxoacyl- and enoyl-reducing) (EC 1.3.1.9), encoded by sequence_2_871142_872041 or sequence_2_873141_874073 or sequence_2_874156_874815.
- H+ + Butyryl-ACP + Malonyl-acyl-carrierprotein- → CO2 + 3-Oxohexanoyl-[acp] + ACP in the cytosol. butyryl-[acyl-carrier protein]:malonyl-[acyl-carrier-protein] C-acyltransferase (decarboxylating) (EC 2.3.1.179, 2.3.1.41), encoded by sequence_2_870204_871118 or sequence_2_873141_874073 or sequence_2_874156_874815 or sequence_2_874856_876079.
- (R)-3-Hydroxyacyl-[acyl-carrier protein] ⇌ H2O + But-2-enoyl-[acyl-carrier protein] in the cytosol. 3-hydroxyacyl-[acyl-carrier-protein] dehydratase (n-C4:0) (EC 4.2.1.59, 4.2.1.58, 4.2.1.60, 4.2.1.61), no gene assigned.
- D-3-Hydroxyhexanoyl-[acp] ⇌ H2O + (2E)-Hexenoyl-[acp] in the cytosol. (3R)-3-Hydroxybutanoyl-[acyl-carrier-protein] hydro-lyase (EC 2.3.1.85, 2.3.1.86), encoded by sequence_2_873141_874073 or sequence_2_874156_874815.
- H+ + NADH + (2E)-Hexenoyl-[acp] → NAD + Hexanoyl-ACP in the cytosol. Hexanoyl-[acyl-carrier protein]:malonyl-CoA C-acyltransferase(decarboxylating, oxoacyl- and enoyl-reducing) (EC 1.3.1.9), encoded by sequence_2_871142_872041 or sequence_2_873141_874073 or sequence_2_874156_874815.
- H+ + Hexanoyl-ACP + Malonyl-acyl-carrierprotein- → CO2 + 3-oxooctanoyl-acp + ACP in the cytosol. hexanoyl-[acyl-carrier protein]:malonyl-[acyl-carrier-protein] C-acyltransferase (decarboxylating) (EC 2.3.1.179, 2.3.1.41), encoded by sequence_2_870204_871118 or sequence_2_873141_874073 or sequence_2_874156_874815 or sequence_2_874856_876079.
- R-3-hydroxypalmitoyl-acyl-carrierprotein- ⇌ H2O + (2E)-Hexadecenoyl-[acp] in the cytosol. (3R)-3-Hydroxypalmitoyl-[acyl-carrier-protein] hydro-lyase (EC 2.3.1.85, 2.3.1.86), encoded by sequence_2_873141_874073 or sequence_2_874156_874815.
- H+ + NADH + (2E)-Hexadecenoyl-[acp] → NAD + hexadecanoyl-acp in the cytosol. Hexadecanoyl-[acyl-carrier protein]:malonyl-CoA C-acyltransferase(decarboxylating, oxoacyl- and enoyl-reducing) (EC 1.3.1.9), encoded by sequence_2_871142_872041 or sequence_2_873141_874073 or sequence_2_874156_874815.
- H+ + NADH + (2E)-Hexadecenoyl-[acp] → NAD + Palmitoyl-ACP in the cytosol. trans hexadecenoyl-[acp] reductase (EC 1.3.1.9), encoded by sequence_2_871142_872041.
- H+ + Malonyl-acyl-carrierprotein- + Palmitoyl-ACP → CO2 + ACP + 3-Oxooctadecanoyl-[acyl-carrier protein] in the cytosol. 3-oxoacyl-[acyl-carrier-protein] synthase (n-C18:0) (EC 2.3.1.179, 2.3.1.41), encoded by sequence_2_874856_876079.
- (R)-3-Hydroxydecanoyl-[acyl-carrier protein] ⇌ H2O + (2E)-Decenoyl-[acp] in the cytosol. (3R)-3-Hydroxybutanoyl-[acyl-carrier-protein] hydro-lyase (EC 2.3.1.85, 2.3.1.86), encoded by sequence_2_873141_874073 or sequence_2_874156_874815.
- H+ + NADH + (2E)-Decenoyl-[acp] → NAD + Decanoyl-ACP in the cytosol. Decanoyl-[acyl-carrier protein]:malonyl-CoA C-acyltransferase(decarboxylating, oxoacyl- and enoyl-reducing) (EC 1.3.1.9), encoded by sequence_2_871142_872041 or sequence_2_873141_874073 or sequence_2_874156_874815.
- H+ + Decanoyl-ACP + Malonyl-acyl-carrierprotein- → CO2 + 3-oxododecanoyl-acp + ACP in the cytosol. Decanoyl-[acyl-carrier protein]:malonyl-[acyl-carrier-protein] C-acyltransferase (decarboxylating) (EC 2.3.1.179, 2.3.1.41), encoded by sequence_2_870204_871118 or sequence_2_873141_874073 or sequence_2_874156_874815 or sequence_2_874856_876079.
- (R)-3-Hydroxyoctanoyl-[acyl-carrier protein] → H2O + (2E)-Octenoyl-[acp] in the cytosol. (3R)-3-Hydroxybutanoyl-[acyl-carrier-protein] hydro-lyase (EC 2.3.1.85, 2.3.1.86), encoded by sequence_2_873141_874073 or sequence_2_874156_874815.
- H+ + NADH + (2E)-Octenoyl-[acp] → NAD + Octanoyl-ACP in the cytosol. Octanoyl-[acyl-carrier protein]:malonyl-CoA C-acyltransferase(decarboxylating, oxoacyl- and enoyl-reducing) (EC 1.3.1.9), encoded by sequence_2_871142_872041 or sequence_2_873141_874073 or sequence_2_874156_874815.
- H+ + Octanoyl-ACP + Malonyl-acyl-carrierprotein- → CO2 + 3-oxodecanoyl-acp + ACP in the cytosol. Octanoyl-[acyl-carrier protein]:malonyl-[acyl-carrier-protein] C-acyltransferase (decarboxylating) (EC 2.3.1.179, 2.3.1.41), encoded by sequence_2_870204_871118 or sequence_2_873141_874073 or sequence_2_874156_874815 or sequence_2_874856_876079.
- HMA ⇌ H2O + (2E)-Tetradecenoyl-[acp] in the cytosol. (3R)-3-Hydroxypalmitoyl-[acyl-carrier-protein] hydro-lyase (EC 2.3.1.85, 2.3.1.86), encoded by sequence_2_873141_874073 or sequence_2_874156_874815.
- H+ + NADH + (2E)-Tetradecenoyl-[acp] → NAD + Myristoyl-ACP in the cytosol. Tetradecanoyl-[acyl-carrier protein]:malonyl-CoA C-acyltransferase(decarboxylating, oxoacyl- and enoyl-reducing) (EC 1.3.1.9), encoded by sequence_2_871142_872041 or sequence_2_873141_874073 or sequence_2_874156_874815.
- H+ + Myristoyl-ACP + Malonyl-acyl-carrierprotein- → CO2 + 3-oxohexadecanoyl-acp + ACP in the cytosol. Tetradecanoyl-[acyl-carrier protein]:malonyl-[acyl-carrier-protein] C-acyltransferase (decarboxylating) (EC 2.3.1.179, 2.3.1.41), encoded by sequence_2_870204_871118 or sequence_2_873141_874073 or sequence_2_874156_874815 or sequence_2_874856_876079.
- H+ + NADH + trans-2,3-Dehydroacyl-[acyl-carrier protein] → NAD + Acyl-[acyl-carrier protein] in the cytosol. acyl-[acyl-carrier-protein]:NAD+ oxidoreductase (EC 1.3.1.9), encoded by sequence_2_871142_872041.
- R-3-hydroxypalmitoyl-acyl-carrierprotein- ⇌ H2O + 2-Hexadecenoyl-[acyl-carrier protein] in the cytosol. (3R)-3-Hydroxypalmitoyl-[acyl-carrier protein] hydro-lyase (EC 4.2.1.59, 4.2.1.58, 4.2.1.60, 4.2.1.61), no gene assigned.
- H+ + NADH + (2E)-Octadecenoyl-[acp] → NAD + Stearoyl-[acyl-carrier protein] in the cytosol. rxn07579 (EC 1.3.1.9), encoded by sequence_2_871142_872041.
- (R)-3-hydroxy-cis-dodec-5-enoyl-[acyl-carrier protein] → H2O + trans-3-cis-5-dodecenoyl-[acyl-carrier protein] in the cytosol. 3-hydroxyacyl-[acyl-carrier-protein] dehydratase (n-C12:1) (EC 4.2.1.59, 4.2.1.58, 4.2.1.60, 4.2.1.61), no gene assigned.
- H+ + NADH + trans-3-cis-5-dodecenoyl-[acyl-carrier protein] ⇌ NAD + cis-dodec-5-enoyl-[acyl-carrier protein] in the cytosol. enoyl-[acyl-carrier-protein] reductase (NADH) (n-C12:1) (EC 1.3.1.9), encoded by sequence_2_871142_872041.
- H+ + Malonyl-acyl-carrierprotein- + cis-dodec-5-enoyl-[acyl-carrier protein] → CO2 + ACP + 3-oxo-cis-myristol-7-eoyl-[acyl-carrier protein] in the cytosol. 3-oxoacyl-[acyl-carrier-protein] synthase (n-C14:1) (EC 2.3.1.179, 2.3.1.41), encoded by sequence_2_874856_876079.
- (R)-3-hydroxy-cis-myristol-7-eoyl-[acyl-carrier protein] → H2O + trans-3-cis-7-myristoleoyl-[acyl-carrier protein] in the cytosol. 3-hydroxyacyl-[acyl-carrier-protein] dehydratase (n-C14:1) (EC 4.2.1.59, 4.2.1.58, 4.2.1.60, 4.2.1.61), no gene assigned.
- H+ + NADH + trans-3-cis-7-myristoleoyl-[acyl-carrier protein] ⇌ NAD + Tetradecenoyl-ACP in the cytosol. enoyl-[acyl-carrier-protein] reductase (NADH) (n-C14:1) (EC 1.3.1.9), encoded by sequence_2_871142_872041.
- H+ + Malonyl-acyl-carrierprotein- + Tetradecenoyl-ACP → CO2 + ACP + 3-oxo-cis-palm-9-eoyl-[acyl-carrier protein] in the cytosol. 3-oxoacyl-[acyl-carrier-protein] synthase (n-C16:1) (EC 2.3.1.179, 2.3.1.41), encoded by sequence_2_874856_876079.
- (R)-3-hydroxy-cis-palm-9-eoyl-[acyl-carrier protein] → H2O + trans-3-cis-9-palmitoleoyl-[acyl-carrier protein] in the cytosol. 3-hydroxyacyl-[acyl-carrier-protein] dehydratase (n-C16:1) (EC 4.2.1.59, 4.2.1.58, 4.2.1.60, 4.2.1.61), no gene assigned.
- H+ + NADH + trans-3-cis-9-palmitoleoyl-[acyl-carrier protein] ⇌ NAD + Hexadecenoyl-ACP in the cytosol. enoyl-[acyl-carrier-protein] reductase (NADH) (n-C16:1) (EC 1.3.1.9), encoded by sequence_2_871142_872041.
- H+ + Malonyl-acyl-carrierprotein- + Hexadecenoyl-ACP → CO2 + ACP + 3-oxo-cis-vacc-11-enoyl-[acyl-carrier protein] in the cytosol. 3-oxoacyl-[acyl-carrier-protein] synthase (n-C18:1) (EC 2.3.1.179, 2.3.1.41), encoded by sequence_2_874856_876079.
- R-3-Hydroxyoctadecanoyl-acyl-carrierprotein- → H2O + trans-octadec-2-enoyl-[acyl-carrier protein] in the cytosol. 3-hydroxyacyl-[acyl-carrier-protein] dehydratase (n-C18:0) (EC 4.2.1.59, 4.2.1.58, 4.2.1.60, 4.2.1.61), no gene assigned.
- (R)-3-hydroxy-cis-vacc-11-enoyl-[acyl-carrier protein] → H2O + trans-3-cis-11-vacceoyl-[acyl-carrier protein] in the cytosol. 3-hydroxyacyl-[acyl-carrier-protein] dehydratase (n-C18:1) (EC 4.2.1.59, 4.2.1.58, 4.2.1.60, 4.2.1.61), no gene assigned.
- H+ + NADH + trans-3-cis-11-vacceoyl-[acyl-carrier protein] ⇌ NAD + Octadecenoyl-ACP in the cytosol. enoyl-[acyl-carrier-protein] reductase (NADH) (n-C18:1) (EC 1.3.1.9), encoded by sequence_2_871142_872041.
- H+ + Malonyl-acyl-carrierprotein- + cis-dec-3-enoyl-[acyl-carrier protein] → CO2 + ACP + 3-oxo-cis-dodec-5-enoyl-[acyl-carrier protein] in the cytosol. 3-oxoacyl-[acyl-carrier-protein] synthase (n-C12:1) (EC 2.3.1.179, 2.3.1.41), encoded by sequence_2_874856_876079.
- 12 H+ + 8 NADPH + 4 Malonyl-acyl-carrierprotein- + Iso-C6:0 ACP → 4 H2O + 4 CO2 + 8 NADP + 4 ACP + Iso-C14:0 ACP in the cytosol. b-ketoacyl synthetase (Iso-C14:0) (EC 2.3.1.179, 2.3.1.41), encoded by sequence_2_874856_876079.
- 12 H+ + 8 NADPH + 4 Malonyl-acyl-carrierprotein- + Iso-C7:0 ACP → 4 H2O + 4 CO2 + 8 NADP + 4 ACP + iso-C15:0 ACP in the cytosol. b-ketoacyl synthetase (Iso-C15:0) (EC 2.3.1.179, 2.3.1.41), encoded by sequence_2_874856_876079.
- 15 H+ + 10 NADPH + 5 Malonyl-acyl-carrierprotein- + Fatty Acid (n-C5:0 ACP) → 5 H2O + 5 CO2 + 10 NADP + 5 ACP + pentadecanoyl-ACP (n-C15:0ACP) in the cytosol. b-ketoacyl synthetase (C15:0) (EC 2.3.1.179, 2.3.1.41), encoded by sequence_2_874856_876079.
- 15 H+ + 10 NADPH + 5 Malonyl-acyl-carrierprotein- + Iso-C6:0 ACP → 5 H2O + 5 CO2 + 10 NADP + 5 ACP + Iso-C16:0 ACP in the cytosol. b-ketoacyl synthetase (Iso-C16:0) (EC 2.3.1.179, 2.3.1.41), encoded by sequence_2_874856_876079.
- 18 H+ + 12 NADPH + 6 Malonyl-acyl-carrierprotein- + Fatty Acid (n-C5:0 ACP) → 6 H2O + 6 CO2 + 12 NADP + 6 ACP + heptadecanoyl-ACP (n-C17:0ACP) in the cytosol. b-ketoacyl synthetase (C17:0) (EC 2.3.1.179, 2.3.1.41), encoded by sequence_2_874856_876079.
- H+ + Malonyl-acyl-carrierprotein- → CO2 + Acetyl-ACP in the cytosol. MALONYL-ACPDECARBOX-RXN (EC 2.3.1.179, 2.3.1.41), encoded by sequence_2_874856_876079.
- H+ + Malonyl-acyl-carrierprotein- + Acetyl-ACP → CO2 + Acetoacetyl-ACP + ACP in the cytosol. Acyl-[acyl-carrier-protein]:malonyl-[acyl-carrier-protein] C-acyltransferase (decarboxylating) (EC 2.3.1.179, 2.3.1.41), encoded by sequence_2_870204_871118 or sequence_2_873141_874073 or sequence_2_874156_874815 or sequence_2_874856_876079.